One subsystem of AGORA2 Escherichia coli KTE67, a genome-scale metabolic model of Escherichia coli KTE67, version 2.01: 4 reactions and 7 genes.

- (R)-5-Diphosphomevalonate + ATP => ADP + CO2 + Isopentenyl diphosphate + phosphate in the cytosol. Diphosphomevalonate Decarboxylase, Cytosol, encoded by WP_000137653.1. MetaNetX MNXR68753.
- Isopentenyl diphosphate <=> Dimethylallyl diphosphate in the cytosol. Isopentenyl-Diphosphate D-Isomerase (EC 5.3.3.2), encoded by WP_001192799.1 or A1U7_RS04475. Rhea 23287; KEGG R01123; MetaNetX MNXR100796.
- Farnesyl diphosphate <=> alpha-Farnesene + Diphosphate in the cytosol. (2E,6E)-farnesyl-diphosphate diphosphate-lyase(alpha-farnesene-forming), encoded by A1U7_RS06880 or WP_001297933.1.
- ATP + (R)-mevalonate => (R)-5-phosphonatomevalonate(3-) + ADP + H+ in the cytosol. Mevalonate Kinase (ATP) Cytosol, encoded by WP_001219315.1 or WP_000559090.1. MetaNetX MNXR3507.

Subsystem: Squalene and cholesterol synthesis